Folate Metabolism in an organism or community that the file does not name
Subsystem of ModelinRefCondition_ahcys (SystemsBioinformatics/cbmpy), a genome-scale metabolic model of an organism or community that the file does not name. It holds 12 reactions.
The model file names no subsystems; reactions are grouped by the subsystem or pathway that their identifiers have in BiGG, VMH, KEGG or MetaCyc, so a group may be only a fragment of its pathway.

- ATP + 2-Amino-4-hydroxy-6-hydroxymethyl-7,8-dihydropteridine -> H+ + AMP + 2-Amino-4-hydroxy-6-hydroxymethyl-7,8-dihydropteridine diphosphate in the cytosol. 2-amino-4-hydroxy-6-hydroxymethyldihydropteridine diphosphokinase, no gene assigned.
- 2-Amino-4-hydroxy-6-hydroxymethyl-7,8-dihydropteridine diphosphate + 4-Aminobenzoate -> Diphosphate + Dihydropteroate in the cytosol. dihydropteroate synthase (EC 2.5.1.15), no gene assigned.
- H+ + 5-Formyltetrahydrofolate <-> H2O + 5,10-Methenyltetrahydrofolate in the cytosol. aminomethyltransferase, no gene assigned.
- H2O + 5,10-Methenyltetrahydrofolate <-> H+ + 10-Formyltetrahydrofolate in the cytosol. methenyltetrahydrofolate cyclohydrolase (EC 1.5.1.15, 3.5.4.9), no gene assigned.
- H2O + 10-Formyltetrahydrofolate -> H+ + 5,6,7,8-Tetrahydrofolate + Formate in the cytosol. formyltetrahydrofolate deformylase (EC 3.5.1.10), no gene assigned.
- ATP + 5,6,7,8-Tetrahydrofolate + Formate -> ADP + Phosphate + 10-Formyltetrahydrofolate in the cytosol. formate-tetrahydrofolate ligase (EC 6.3.4.3), no gene assigned.
- NAD+ + 5,6,7,8-Tetrahydrofolate + Glycine -> NADH + CO2 + Ammonium + 5,10-Methylenetetrahydrofolate in the cytosol. Glycine Cleavage System (EC 1.4.4.2, 1.8.1.4, 2.1.2.10), no gene assigned.
- 2 H+ + NADH + 5,10-Methylenetetrahydrofolate -> NAD+ + 5-Methyltetrahydrofolate in the cytosol. 5,10-methylenetetrahydrofolate reductase (NADH) (EC 1.5.1.20), no gene assigned.
- NADP+ + 5,10-Methylenetetrahydrofolate -> NADPH + 5,10-Methenyltetrahydrofolate in the cytosol. methylenetetrahydrofolate dehydrogenase (NADP) (EC 1.5.1.5), no gene assigned.
- NAD+ + 5,10-Methylenetetrahydrofolate -> NADH + 5,10-Methenyltetrahydrofolate in the cytosol. methylenetetrahydrofolate dehydrogenase (NAD) (EC 1.5.1.15), no gene assigned.
- ATP + L-Glutamate + 5,6,7,8-Tetrahydrofolate <-> ADP + H+ + Phosphate + Tetrahydrofolyl-[Glu](2) in the cytosol. Tetrahydrofolate_L-glutamate gamma-ligase (ADP-forming) (EC 6.3.2.17), no gene assigned.
- NAD+ + H2O + Glycolaldehyde -> 2 H+ + NADH + Glycolate in the cytosol. Glycolaldehyde dehydrogenase (EC 1.2.1.21), no gene assigned.